A KEGG organism pathway
Organism: Acidianus ambivalens (Prokaryotes > Archaea > Thermoproteota > Acidianus)
The steps and any description are KEGG's general ones. This genome's genes are matched to them by orthology.

[Reaction sequence 1]
(1) L-Glutamine => Carbamoyl phosphate. 2 ATP + L-Glutamine + HCO3- + H2O <=> 2 ADP + Orthophosphate + L-Glutamate + Carbamoyl phosphate (R00575, EC 6.3.5.5). Catalysed by carbamoyl-phosphate synthase large subunit: carB (D1866_00400); carbamoyl-phosphate synthase small subunit: carA (D1866_00405).
(2) Carbamoyl phosphate => N-Carbamoyl-L-aspartate. Carbamoyl phosphate + L-Aspartate <=> Orthophosphate + N-Carbamoyl-L-aspartate (R01397, EC 2.1.3.2). Catalysed by aspartate carbamoyltransferase catalytic subunit: pyrB (D1866_00525); aspartate carbamoyltransferase regulatory subunit: D1866_00530.
(3) N-Carbamoyl-L-aspartate => (S)-Dihydroorotate. (S)-Dihydroorotate + H2O <=> N-Carbamoyl-L-aspartate (R01993, EC 3.5.2.3). Catalysed by dihydroorotase: D1866_00540.
(4) (S)-Dihydroorotate => Orotate. (S)-Dihydroorotate + Fumarate <=> Orotate + Succinate (R01867, EC 1.3.98.1). Catalysed by dihydroorotate dehydrogenase (fumarate): D1866_00545.
(5) Orotate + 5-Phospho-alpha-D-ribose 1-diphosphate => Orotidine 5'-phosphate. Orotidine 5'-phosphate + Diphosphate <=> Orotate + 5-Phospho-alpha-D-ribose 1-diphosphate (R01870, EC 2.4.2.10). Catalysed by orotate phosphoribosyltransferase: D1866_00520.
(6) Orotidine 5'-phosphate => UMP. Orotidine 5'-phosphate <=> UMP + CO2 (R00965, EC 4.1.1.23). Catalysed by orotidine-5'-phosphate decarboxylase: D1866_00515.

[Reaction sequence 2]
(1) UMP <=> UDP. ATP + UMP <=> ADP + UDP (R00158, EC 2.7.4.22). Catalysed by uridylate kinase: D1866_02075.
(2) UDP <=> UTP. ATP + UDP <=> ADP + UTP (R00156, EC 2.7.4.6). Catalysed by nucleoside-diphosphate kinase: D1866_11575.
(3) UTP => CTP. ATP + UTP + Ammonia <=> ADP + Orthophosphate + CTP (R00571, EC 6.3.4.2). Catalysed by CTP synthase: D1866_10740. Alternatively: ATP + UTP + L-Glutamine + H2O <=> ADP + Orthophosphate + CTP + L-Glutamate (R00573, EC 6.3.4.2). Catalysed by CTP synthase: D1866_10740.
(4) CTP <=> CDP. ATP + CDP <=> ADP + CTP (R00570, EC 2.7.4.6). Catalysed by nucleoside-diphosphate kinase: D1866_11575.

[Reaction sequence 3]
(1) GTP => (8S)-3',8-Cyclo-7,8-dihydroguanosine 5'-triphosphate. GTP + S-Adenosyl-L-methionine + Reduced acceptor <=> (8S)-3',8-Cyclo-7,8-dihydroguanosine 5'-triphosphate + 5'-Deoxyadenosine + L-Methionine + Acceptor (R09394, EC 4.1.99.22). Catalysed by GTP 3',8-cyclase: moaA (D1866_01290).
(2) (8S)-3',8-Cyclo-7,8-dihydroguanosine 5'-triphosphate => Precursor Z. (8S)-3',8-Cyclo-7,8-dihydroguanosine 5'-triphosphate + H2O <=> Precursor Z + Diphosphate (R11372, EC 4.6.1.17). Catalysed by cyclic pyranopterin monophosphate synthase: moaC (D1866_10290).
(3) Precursor Z => Molybdopterin. Precursor Z + 2 Thiocarboxy-[sulfur-carrier protein] <=> Molybdopterin + 2 Sulfur-carrier protein (R09395, EC 2.8.1.12). Catalysed by MoaE-MoaD fusion protein: D1866_05925.
(4) Molybdopterin => Adenylated molybdopterin. ATP + Molybdopterin <=> Diphosphate + Adenylated molybdopterin (R09726, EC 2.7.7.75). Catalysed by molybdopterin adenylyltransferase: D1866_07160.
(5) Adenylated molybdopterin => Molybdoenzyme molybdenum cofactor. Adenylated molybdopterin + Molybdate <=> Molybdoenzyme molybdenum cofactor + AMP + H2O (R09735, EC 2.10.1.1). Catalysed by molybdopterin molybdotransferase: D1866_10470.

[Reaction sequence 4 (genes listed for only part of it)]
(1) Glycine + NAD+ => ADP-5-ethyl-4-methylthiazole-2-carboxylate. NAD+ + Glycine + Hydrogen sulfide <=> Nicotinamide + ADP-5-ethyl-4-methylthiazole-2-carboxylate + 3 H2O (R12026, EC 2.4.2.59). Catalysed by sulfide-dependent adenosine diphosphate thiazole synthase: D1866_11245.
(2) ADP-5-ethyl-4-methylthiazole-2-carboxylate => 2-(2-Carboxy-4-methylthiazol-5-yl)ethyl phosphate. Reaction R10711. No gene is listed for this step.
(3) New starting compound: Aminoimidazole ribotide => 4-Amino-2-methyl-5-(phosphooxymethyl)pyrimidine. Aminoimidazole ribotide + S-Adenosyl-L-methionine <=> 4-Amino-2-methyl-5-(phosphooxymethyl)pyrimidine + 5'-Deoxyadenosine + L-Methionine + Formate + CO (R03472, EC 4.1.99.17). Catalysed by phosphomethylpyrimidine synthase: thiC (D1866_00940).
(4) 4-Amino-2-methyl-5-(phosphooxymethyl)pyrimidine => 4-Amino-5-hydroxymethyl-2-methylpyrimidine diphosphate. ATP + 4-Amino-2-methyl-5-(phosphooxymethyl)pyrimidine <=> ADP + 4-Amino-5-hydroxymethyl-2-methylpyrimidine diphosphate (R04509, EC 2.7.4.7). Catalysed by hydroxymethylpyrimidine kinase / phosphomethylpyrimidine kinase / thiamine-phosphate diphosphorylase: thiD (D1866_05920).
(5) 4-Amino-5-hydroxymethyl-2-methylpyrimidine diphosphate + 2-(2-Carboxy-4-methylthiazol-5-yl)ethyl phosphate => Thiamin monophosphate. 4-Amino-5-hydroxymethyl-2-methylpyrimidine diphosphate + 2-(2-Carboxy-4-methylthiazol-5-yl)ethyl phosphate <=> Thiamin monophosphate + Diphosphate + CO2 (R10712, EC 2.5.1.3). Catalysed by hydroxymethylpyrimidine kinase / phosphomethylpyrimidine kinase / thiamine-phosphate diphosphorylase: thiD; thiamine-phosphate diphosphorylase: D1866_07075.
(6) Thiamin monophosphate => Thiamin diphosphate. ATP + Thiamin monophosphate <=> ADP + Thiamin diphosphate (R00617, EC 2.7.4.16). Catalysed by thiamine-monophosphate kinase: D1866_11625.

[Reaction sequence 5]
(1) IMP => N6-(1,2-Dicarboxyethyl)-AMP. GTP + IMP + L-Aspartate <=> GDP + Orthophosphate + N6-(1,2-Dicarboxyethyl)-AMP (R01135, EC 6.3.4.4). Catalysed by adenylosuccinate synthase: D1866_11650.
(2) N6-(1,2-Dicarboxyethyl)-AMP => AMP. N6-(1,2-Dicarboxyethyl)-AMP <=> Fumarate + AMP (R01083, EC 4.3.2.2). Catalysed by adenylosuccinate lyase: D1866_11635.
(3) AMP => ADP. ATP + AMP <=> 2 ADP (R00127, EC 2.7.4.3). Catalysed by adenylate kinase: D1866_12220; adenylate kinase: D1866_12750.
(4) ADP => ATP. ATP + NDP <=> ADP + Nucleoside triphosphate (R00331, EC 2.7.4.6). Catalysed by nucleoside-diphosphate kinase: D1866_11575.

[Reaction sequence 6 (genes listed for only part of it)]
(1) Uroporphyrinogen III => Precorrin 2. 2 S-Adenosyl-L-methionine + Uroporphyrinogen III <=> 2 S-Adenosyl-L-homocysteine + Precorrin 2 (R03194, EC 2.1.1.107). Catalysed by uroporphyrin-III C-methyltransferase: cobA (D1866_06115).
(2) Precorrin 2 => Sirohydrochlorin. Precorrin 2 + NAD+ <=> Sirohydrochlorin + NADH + H+ (R03947, EC 1.3.1.76). Catalysed by precorrin-2 dehydrogenase: D1866_10860.
(3) Sirohydrochlorin => Cobalt-sirohydrochlorin. Sirohydrochlorin + Cobalt ion <=> Cobalt-sirohydrochlorin + 2 H+ (R05807, EC 4.99.1.3). Catalysed by sirohydrochlorin cobaltochelatase: D1866_11365.
(4) Cobalt-sirohydrochlorin => Cobalt-factor III. Cobalt-sirohydrochlorin + S-Adenosyl-L-methionine <=> Cobalt-factor III + S-Adenosyl-L-homocysteine (R05808, EC 2.1.1.151). Catalysed by precorrin-2/cobalt-factor-2 C20-methyltransferase: D1866_05040.
(5) Cobalt-factor III => Cobalt-precorrin 4. S-Adenosyl-L-methionine + Cobalt-factor III + Reduced acceptor <=> S-Adenosyl-L-homocysteine + Cobalt-precorrin 4 + Acceptor (R11580, EC 2.1.1.272). Catalysed by precorrin-3B C17-methyltransferase / cobalt-factor III methyltransferase: D1866_05055.
(6) Cobalt-precorrin 4 => Cobalt-precorrin 5A. Cobalt-precorrin 4 + S-Adenosyl-L-methionine <=> Cobalt-precorrin 5A + S-Adenosyl-L-homocysteine (R05810, EC 2.1.1.271). Catalysed by precorrin-4/cobalt-precorrin-4 C11-methyltransferase: cobM (D1866_05035).
(7) Cobalt-precorrin 5A => Cobalt-precorrin 5B. Cobalt-precorrin 5A + H2O <=> Cobalt-precorrin 5B + Acetaldehyde (R07772, EC 3.7.1.12). Catalysed by cobalt-precorrin 5A hydrolase: cbiG (D1866_05075), D1866_10090.
(8) Cobalt-precorrin 5B => Cobalt-precorrin 6. Cobalt-precorrin 5B + S-Adenosyl-L-methionine <=> Cobalt-precorrin 6 + S-Adenosyl-L-homocysteine (R07773, EC 2.1.1.195). Catalysed by cobalt-precorrin-5B (C1)-methyltransferase: D1866_05050.
(9) Cobalt-precorrin 6 => Cobalt-dihydro-precorrin 6. Reaction R05812. No gene is listed for this step.
(10) Cobalt-dihydro-precorrin 6 => Cobalt-precorrin 7. Cobalt-dihydro-precorrin 6 + S-Adenosyl-L-methionine <=> Cobalt-precorrin 7 + S-Adenosyl-L-homocysteine + CO2 (R07774, EC 2.1.1.196). Catalysed by cobalt-precorrin-6B (C15)-methyltransferase: cbiT (D1866_05045).
(11) Cobalt-precorrin 7 => Cobalt-precorrin 8. Cobalt-precorrin 7 + S-Adenosyl-L-methionine <=> Cobalt-precorrin 8 + S-Adenosyl-L-homocysteine (R07775, EC 2.1.1.289). Catalysed by cobalt-precorrin-7 (C5)-methyltransferase: D1866_05070.
(12) Cobalt-precorrin 8 <=> Cobyrinate (R05814, EC 5.4.99.60). Catalysed by precorrin-8X/cobalt-precorrin-8 methylmutase: D1866_05060.
(13) Cobyrinate => Cob(II)yrinate a,c diamide. Cobyrinate + 2 L-Glutamine + 2 ATP + 2 H2O <=> Cob(II)yrinate a,c diamide + 2 L-Glutamate + 2 ADP + 2 Orthophosphate (R05815, EC 6.3.5.11). Catalysed by cobyrinic acid a,c-diamide synthase: cobB (D1866_11395).

[Reaction sequence 7 (genes listed for only part of it)]
(1) L-Glutamyl-tRNA(Glu) => (S)-4-Amino-5-oxopentanoate. L-Glutamyl-tRNA(Glu) + NADPH + H+ <=> (S)-4-Amino-5-oxopentanoate + tRNA(Glu) + NADP+ (R04109, EC 1.2.1.70). Catalysed by glutamyl-tRNA reductase: D1866_10855.
(2) (S)-4-Amino-5-oxopentanoate => 5-Aminolevulinate. 5-Aminolevulinate <=> (S)-4-Amino-5-oxopentanoate (R02272, EC 5.4.3.8). Catalysed by glutamate-1-semialdehyde 2,1-aminomutase: D1866_08355, D1866_09700, hemL (D1866_10845).
(3) 5-Aminolevulinate => Porphobilinogen. 2 5-Aminolevulinate <=> Porphobilinogen + 2 H2O (R00036, EC 4.2.1.24). Catalysed by porphobilinogen synthase: hemB (D1866_10850).
(4) Porphobilinogen => Hydroxymethylbilane. 4 Porphobilinogen + H2O <=> Hydroxymethylbilane + 4 Ammonia (R00084, EC 2.5.1.61). Catalysed by hydroxymethylbilane synthase: hemC (D1866_10840).
(5) Hydroxymethylbilane => Uroporphyrinogen III. Hydroxymethylbilane <=> Uroporphyrinogen III + H2O (R03165, EC 4.2.1.75). Catalysed by uroporphyrinogen-III synthase: D1866_10835.
(6) Uroporphyrinogen III => Precorrin 2. Reaction R03194 (cobA), as in step 1 of reaction sequence 6.
(7) Precorrin 2 => Sirohydrochlorin. Reaction R03947 (D1866_10860), as in step 2 of reaction sequence 6.
(8) Sirohydrochlorin => Siroheme. Reaction R02864. No gene is listed for this step.

[Reaction sequence 8 (genes listed for only part of it)]
(1) Uroporphyrinogen III => Precorrin 2. Reaction R03194 (cobA), as in step 1 of reaction sequence 6.
(2) Precorrin 2 => Precorrin 3A. S-Adenosyl-L-methionine + Precorrin 2 <=> S-Adenosyl-L-homocysteine + Precorrin 3A + H+ (R03948, EC 2.1.1.130). Catalysed by precorrin-2/cobalt-factor-2 C20-methyltransferase: D1866_05040.
(3) Precorrin 3A => Precorrin 3B. Reaction R05217. No gene is listed for this step.
(4) Precorrin 3B => Precorrin 4. S-Adenosyl-L-methionine + Precorrin 3B <=> S-Adenosyl-L-homocysteine + Precorrin 4 (R05180, EC 2.1.1.131). Catalysed by precorrin-3B C17-methyltransferase / cobalt-factor III methyltransferase: D1866_05055.
(5) Precorrin 4 => Precorrin 5. S-Adenosyl-L-methionine + Precorrin 4 <=> S-Adenosyl-L-homocysteine + Precorrin 5 (R05181, EC 2.1.1.133). Catalysed by precorrin-4/cobalt-precorrin-4 C11-methyltransferase: cobM.
(6) Precorrin 5 => Precorrin 6X. Reaction R05219. No gene is listed for this step.
(7) Precorrin 6X => Precorrin 6Y. Reaction R05150. No gene is listed for this step.
(8) Precorrin 6Y => Precorrin 8X. Reaction R05149. No gene is listed for this step.
(9) Precorrin 8X <=> Hydrogenobyrinate (R05177, EC 5.4.99.61). Catalysed by precorrin-8X/cobalt-precorrin-8 methylmutase: D1866_05060.
(10) Hydrogenobyrinate => Hydrogenobyrinate a,c diamide. Hydrogenobyrinate + 2 L-Glutamine + 2 ATP + 2 H2O <=> Hydrogenobyrinate a,c diamide + 2 Orthophosphate + 2 L-Glutamate + 2 ADP (R05224, EC 6.3.5.9). Catalysed by cobyrinic acid a,c-diamide synthase: cobB.
(11) Hydrogenobyrinate a,c diamide => Cob(II)yrinate a,c diamide. Reaction R05227. No gene is listed for this step.

[Reaction sequence 9 (genes listed for only part of it)]
(1) Cob(II)yrinate a,c diamide => Adenosyl cobyrinate a,c diamide. 2 ATP + 2 Cob(II)yrinate a,c diamide + [Reduced NADPH---hemoprotein reductase] <=> 2 Triphosphate + 2 Adenosyl cobyrinate a,c diamide + [Oxidized NADPH---hemoprotein reductase] (R12184, EC 2.5.1.17). Catalysed by cob(I)alamin adenosyltransferase: D1866_00650, D1866_01210.
(2) Adenosyl cobyrinate a,c diamide => Adenosyl cobyrinate hexaamide. Adenosyl cobyrinate a,c diamide + 4 L-Glutamine + 4 ATP + 4 H2O <=> Adenosyl cobyrinate hexaamide + 4 L-Glutamate + 4 Orthophosphate + 4 ADP (R05225, EC 6.3.5.10). Catalysed by adenosylcobyric acid synthase: D1866_00220.
(3) Adenosyl cobyrinate hexaamide => Adenosyl cobinamide. ATP + Adenosyl cobyrinate hexaamide + (R)-1-Aminopropan-2-ol <=> ADP + Orthophosphate + Adenosyl cobinamide (R07302, EC 6.3.1.10). Catalysed by adenosylcobinamide-phosphate synthase: D1866_00210.
(4) Adenosyl cobinamide => Adenosyl cobinamide phosphate. Reaction R05221 or R06558. No gene is listed for this step.
* Alternative to steps 3-4: Adenosyl cobyrinate hexaamide => Adenosyl cobinamide phosphate. Adenosyl cobyrinate hexaamide + D-1-Aminopropan-2-ol O-phosphate + ATP <=> Adenosyl cobinamide phosphate + ADP + Orthophosphate (R06529, EC 6.3.1.10). Catalysed by adenosylcobinamide-phosphate synthase: D1866_00210.
(5) Adenosyl cobinamide phosphate => Adenosine-GDP-cobinamide. Reaction R05222. No gene is listed for this step.
(6) New starting compound: Dimethylbenzimidazole => N1-(5-Phospho-alpha-D-ribosyl)-5,6-dimethylbenzimidazole. Reaction R04148. No gene is listed for this step.
(7) N1-(5-Phospho-alpha-D-ribosyl)-5,6-dimethylbenzimidazole => alpha-Ribazole. Reaction R04594. No gene is listed for this step.
(8) Adenosine-GDP-cobinamide + alpha-Ribazole => Cobamide coenzyme. Cobamide coenzyme + GMP <=> Adenosine-GDP-cobinamide + alpha-Ribazole (R05223, EC 2.7.8.26). Catalysed by adenosylcobinamide-GDP ribazoletransferase: D1866_00215.

[Reaction sequence 10 (genes listed for only part of it)]
(1) GTP => 2,5-Diamino-6-(5-phospho-D-ribosylamino)pyrimidin-4(3H)-one. Reaction R00425. No gene is listed for this step.
(2) 2,5-Diamino-6-(5-phospho-D-ribosylamino)pyrimidin-4(3H)-one => 2,5-Diamino-6-(5-phospho-D-ribitylamino)pyrimidin-4(3H)-one. 2,5-Diamino-6-(5-phospho-D-ribosylamino)pyrimidin-4(3H)-one + NADH + H+ <=> 2,5-Diamino-6-(5-phospho-D-ribitylamino)pyrimidin-4(3H)-one + NAD+ (R09375, EC 1.1.1.302). Catalysed by 2,5-diamino-6-(ribosylamino)-4(3H)-pyrimidinone 5'-phosphate reductase: D1866_11615. Alternatively: 2,5-Diamino-6-(5-phospho-D-ribosylamino)pyrimidin-4(3H)-one + NADPH + H+ <=> 2,5-Diamino-6-(5-phospho-D-ribitylamino)pyrimidin-4(3H)-one + NADP+ (R09376, EC 1.1.1.302). Catalysed by 2,5-diamino-6-(ribosylamino)-4(3H)-pyrimidinone 5'-phosphate reductase: D1866_11615.
(3) 2,5-Diamino-6-(5-phospho-D-ribitylamino)pyrimidin-4(3H)-one => 5-Amino-6-(5'-phospho-D-ribitylamino)uracil. Reaction R09377. No gene is listed for this step.
(4) 5-Amino-6-(5'-phospho-D-ribitylamino)uracil => 5-Amino-6-(1-D-ribitylamino)uracil. Reaction R07280. No gene is listed for this step.
(5) New starting compound: D-Ribulose 5-phosphate => L-3,4-Dihydroxybutan-2-one 4-phosphate. D-Ribulose 5-phosphate <=> L-3,4-Dihydroxybutan-2-one 4-phosphate + Formate (R07281, EC 4.1.99.12). Catalysed by 3,4-dihydroxy 2-butanone 4-phosphate synthase: D1866_11410.
(6) 5-Amino-6-(1-D-ribitylamino)uracil + L-3,4-Dihydroxybutan-2-one 4-phosphate => 6,7-Dimethyl-8-(D-ribityl)lumazine. 5-Amino-6-(1-D-ribitylamino)uracil + L-3,4-Dihydroxybutan-2-one 4-phosphate <=> 6,7-Dimethyl-8-(D-ribityl)lumazine + 2 H2O + Orthophosphate (R04457, EC 2.5.1.78). Catalysed by 6,7-dimethyl-8-ribityllumazine synthase: D1866_11420.
(7) 6,7-Dimethyl-8-(D-ribityl)lumazine => Riboflavin. 2 6,7-Dimethyl-8-(D-ribityl)lumazine <=> Riboflavin + 5-Amino-6-(1-D-ribitylamino)uracil (R00066, EC 2.5.1.9). Catalysed by riboflavin synthase: D1866_11415.
(8) Riboflavin => FMN. Reaction R00549. No gene is listed for this step.
(9) FMN => FAD. Reaction R00161. No gene is listed for this step.

[Reaction sequence 11 (genes listed for only part of it)]
(1) 3-Methyl-2-oxobutanoic acid => 2-Dehydropantoate. 5,10-Methylenetetrahydrofolate + 3-Methyl-2-oxobutanoic acid + H2O <=> Tetrahydrofolate + 2-Dehydropantoate (R01226, EC 2.1.2.11). Catalysed by 3-methyl-2-oxobutanoate hydroxymethyltransferase: panB (D1866_08515).
(2) 2-Dehydropantoate => (R)-Pantoate. Reaction R02472. No gene is listed for this step.
(3) (R)-Pantoate => (R)-4-Phosphopantoate. ATP + (R)-Pantoate <=> ADP + (R)-4-Phosphopantoate (R09378, EC 2.7.1.169). Catalysed by pantoate kinase: D1866_05940.
(4) (R)-4-Phosphopantoate => D-4'-Phosphopantothenate. ATP + (R)-4-Phosphopantoate + beta-Alanine <=> AMP + Diphosphate + D-4'-Phosphopantothenate (R09379, EC 6.3.2.36). Catalysed by 4-phosphopantoate---beta-alanine ligase: D1866_05945.
(5) D-4'-Phosphopantothenate => (R)-4'-Phosphopantothenoyl-L-cysteine. CTP + D-4'-Phosphopantothenate + L-Cysteine <=> CMP + Diphosphate + (R)-4'-Phosphopantothenoyl-L-cysteine (R04231, EC 6.3.2.5). Catalysed by phosphopantothenoylcysteine decarboxylase / phosphopantothenate---cysteine ligase: coaBC (D1866_11005).
(6) (R)-4'-Phosphopantothenoyl-L-cysteine => Pantetheine 4'-phosphate. (R)-4'-Phosphopantothenoyl-L-cysteine <=> Pantetheine 4'-phosphate + CO2 (R03269, EC 4.1.1.36). Catalysed by phosphopantothenoylcysteine decarboxylase / phosphopantothenate---cysteine ligase: coaBC.
(7) Pantetheine 4'-phosphate => Dephospho-CoA. Reaction R03035. No gene is listed for this step.
(8) Dephospho-CoA => CoA. GTP + Dephospho-CoA <=> GDP + CoA (R12608, EC 2.7.1.237). Catalysed by GTP-dependent dephospho-CoA kinase: D1866_11335.

[Reaction sequence 12 (genes listed for only part of it)]
(1) L-Aspartate => Iminoaspartate. L-Aspartate + Oxygen <=> Iminoaspartate + Hydrogen peroxide (R00481, EC 1.4.3.16). Catalysed by L-aspartate oxidase: nadB (D1866_06190).
(2) Iminoaspartate => Quinolinate. Quinolinate + 2 H2O + Orthophosphate <=> Iminoaspartate + Glycerone phosphate (R04292, EC 2.5.1.72). Catalysed by quinolinate synthase: nadA (D1866_06720).
(3) Quinolinate => Nicotinate D-ribonucleotide. Nicotinate D-ribonucleotide + Diphosphate + CO2 <=> Quinolinate + 5-Phospho-alpha-D-ribose 1-diphosphate (R03348, EC 2.4.2.19). Catalysed by nicotinate-nucleotide pyrophosphorylase (carboxylating): nadC (D1866_05485).
(4) Nicotinate D-ribonucleotide => Deamino-NAD+. Reaction R03005. No gene is listed for this step.
(5) Deamino-NAD+ => NAD+. ATP + Deamino-NAD+ + Ammonia <=> AMP + Diphosphate + NAD+ (R00189, EC 6.3.1.5). Catalysed by NAD+ synthase: D1866_06795.

[Reaction sequence 13 (genes listed for only part of it)]
(1) Siroheme => 12,18-Didecarboxysiroheme. Reaction R12000. No gene is listed for this step.
(2) 12,18-Didecarboxysiroheme <=> Fe-coproporphyrin III (R12001). Catalysed by Fe-coproporphyrin III synthase: D1866_02950.
(3) Fe-coproporphyrin III => Heme. Fe-coproporphyrin III + 2 S-Adenosyl-L-methionine <=> Heme + 2 CO2 + 2 5'-Deoxyadenosine + 2 L-Methionine (R12002, EC 1.3.98.6). Catalysed by AdoMet-dependent heme synthase: D1866_02945.

[Further reactions]
* L-Glutamate => L-Glutamyl-tRNA(Glu). tRNA(Glu) + L-Glutamate + ATP <=> L-Glutamyl-tRNA(Glu) + Diphosphate + AMP (R05578, EC 6.1.1.17). Catalysed by glutamyl-tRNA synthetase: D1866_10675.
* 3-Ketoglutaryl-[acp] methyl ester => 3-Hydroxyglutaryl-[acp] methyl ester. 3-Ketoglutaryl-[acp] methyl ester + NADPH + H+ <=> 3-Hydroxyglutaryl-[acp] methyl ester + NADP+ (R10116, EC 1.1.1.100). Catalysed by 3-oxoacyl-[acyl-carrier protein] reductase: D1866_02065, D1866_07590, D1866_10175.
* 3-Ketopimeloyl-[acp] methyl ester => 3-Hydroxypimeloyl-[acp] methyl ester. 3-Ketopimeloyl-[acp] methyl ester + NADPH + H+ <=> 3-Hydroxypimeloyl-[acp] methyl ester + NADP+ (R10120, EC 1.1.1.100). Catalysed by 3-oxoacyl-[acyl-carrier protein] reductase: D1866_02065, D1866_07590, D1866_10175.
* Adenylyl-[sulfur-carrier protein] => Thiocarboxy-[sulfur-carrier protein]. [Enzyme]-S-sulfanylcysteine + Adenylyl-[sulfur-carrier protein] + Reduced acceptor <=> AMP + Thiocarboxy-[sulfur-carrier protein] + [Enzyme]-cysteine + Acceptor (R07461, EC 2.8.1.4). Catalysed by tRNA uracil 4-sulfurtransferase: thiI (D1866_07295).
* 1,4-Dihydroxy-2-naphthoate + all-trans-Polyprenyl diphosphate => Demethylmenaquinol. all-trans-Polyprenyl diphosphate + 1,4-Dihydroxy-2-naphthoate <=> Demethylmenaquinol + Diphosphate + CO2 (R10757, EC 2.5.1.74). Catalysed by 1,4-dihydroxy-2-naphthoate polyprenyltransferase: D1866_07960.
* Demethylmenaquinol => Menaquinol. Demethylmenaquinol + S-Adenosyl-L-methionine <=> Menaquinol + S-Adenosyl-L-homocysteine (R09736, EC 2.1.1.163). Catalysed by demethylmenaquinone methyltransferase / 2-methoxy-6-polyprenyl-1,4-benzoquinol methylase: D1866_07855, D1866_07990.
* 4-Hydroxybenzoate + all-trans-Polyprenyl diphosphate => 4-Hydroxy-3-polyprenylbenzoate. all-trans-Polyprenyl diphosphate + 4-Hydroxybenzoate <=> 4-Hydroxy-3-polyprenylbenzoate + Diphosphate (R05000, EC 2.5.1.39). Catalysed by 4-hydroxybenzoate polyprenyltransferase: ubiA (D1866_10070).
* 4-Hydroxy-3-polyprenylbenzoate => 2-Polyprenylphenol. 2-Polyprenylphenol + CO2 <=> 4-Hydroxy-3-polyprenylbenzoate (R04985, EC 4.1.1.98). Catalysed by 4-hydroxy-3-polyprenylbenzoate decarboxylase: D1866_01730; flavin prenyltransferase: D1866_11235.
* 2-Methoxy-6-all-trans-polyprenyl-1,4-benzoquinol => 5-Methoxy-2-methyl-3-(all-trans-polyprenyl)benzene-1,4-diol. S-Adenosyl-L-methionine + 2-Methoxy-6-all-trans-polyprenyl-1,4-benzoquinol <=> S-Adenosyl-L-homocysteine + 5-Methoxy-2-methyl-3-(all-trans-polyprenyl)benzene-1,4-diol (R09737, EC 2.1.1.201). Catalysed by demethylmenaquinone methyltransferase / 2-methoxy-6-polyprenyl-1,4-benzoquinol methylase: D1866_07855, D1866_07990.
* L-Formylkynurenine => L-Kynurenine. L-Formylkynurenine + H2O <=> Formate + L-Kynurenine (R01959, EC 3.5.1.9). Catalysed by arylformamidase: D1866_09940.
* D-Mannose 1-phosphate => GDP-mannose. GTP + D-Mannose 1-phosphate <=> Diphosphate + GDP-mannose (R00885, EC 2.7.7.13). Catalysed by mannose-1-phosphate guanylyltransferase: D1866_00905.
* (2R)-3-Sulfolactate => 3-Sulfopyruvate. (2R)-3-Sulfolactate + NAD+ <=> 3-Sulfopyruvate + NADH + H+ (R07136, EC 1.1.1.337). Catalysed by L-2-hydroxycarboxylate dehydrogenase (NAD+): D1866_00065, D1866_09410.
* Tetrahydrofolate => 5,10-Methylenetetrahydrofolate. 5,10-Methylenetetrahydrofolate + Glycine + H2O <=> Tetrahydrofolate + L-Serine (R00945, EC 2.1.2.1). Catalysed by glycine hydroxymethyltransferase: D1866_01445.
* D-Ribose 5-phosphate + D-Glyceraldehyde 3-phosphate + L-Glutamine => Pyridoxal phosphate. D-Ribose 5-phosphate + D-Glyceraldehyde 3-phosphate + L-Glutamine <=> Pyridoxal phosphate + L-Glutamate + 3 H2O + Orthophosphate (R10089, EC 4.3.3.6). Catalysed by pyridoxal 5'-phosphate synthase pdxS subunit: pdxS (D1866_00730); pyridoxal 5'-phosphate synthase pdxT subunit: pdxT (D1866_00725).
* Heme => Heme O. Heme + H2O + trans,trans-Farnesyl diphosphate <=> Heme O + Diphosphate (R07411, EC 2.5.1.141). Catalysed by heme o synthase: D1866_00335.
* GTP => 7,8-Dihydroneopterin 3'-triphosphate. GTP + H2O <=> 7,8-Dihydroneopterin 3'-triphosphate + Formate (R00424, EC 3.5.4.16). Catalysed by GTP cyclohydrolase IA: folE (D1866_01280).
* 7,8-Dihydroneopterin 3'-triphosphate => 6-Pyruvoyltetrahydropterin. 7,8-Dihydroneopterin 3'-triphosphate <=> 6-Pyruvoyltetrahydropterin + Triphosphate (R04286, EC 4.2.3.12). Catalysed by 6-pyruvoyltetrahydropterin/6-carboxytetrahydropterin synthase: D1866_06015.
* 4-Methyl-5-(2-phosphooxyethyl)thiazole + 4-Amino-5-hydroxymethyl-2-methylpyrimidine diphosphate => Thiamin monophosphate. 4-Amino-5-hydroxymethyl-2-methylpyrimidine diphosphate + 4-Methyl-5-(2-phosphooxyethyl)thiazole <=> Diphosphate + Thiamin monophosphate (R03223, EC 2.5.1.3). Catalysed by hydroxymethylpyrimidine kinase / phosphomethylpyrimidine kinase / thiamine-phosphate diphosphorylase: thiD; thiamine-phosphate diphosphorylase: D1866_07075.
* NAD+ => NADP+. ATP + NAD+ <=> ADP + NADP+ (R00104, EC 2.7.1.23). Catalysed by NAD+ kinase: D1866_06700.
* 6-Hydroxymethyl-7,8-dihydropterin diphosphate => N-[(7,8-Dihydropterin-6-yl)methyl]-4-(beta-D-ribofuranosyl)aniline 5'-phosphate. 6-Hydroxymethyl-7,8-dihydropterin diphosphate + 4-(beta-D-Ribofuranosyl)aniline 5'-phosphate <=> N-[(7,8-Dihydropterin-6-yl)methyl]-4-(beta-D-ribofuranosyl)aniline 5'-phosphate + Diphosphate (R10339, EC 2.5.1.105). Catalysed by 7,8-dihydropterin-6-yl-methyl-4-(beta-D-ribofuranosyl)aminobenzene 5'-phosphate synthase: D1866_08085.
* Thiamine => 5-(2-Hydroxyethyl)-4-methylthiazole + 4-Amino-5-hydroxymethyl-2-methylpyrimidine. Thiamine + H2O <=> 4-Amino-5-hydroxymethyl-2-methylpyrimidine + 5-(2-Hydroxyethyl)-4-methylthiazole + H+ (R02133, EC 3.5.99.2). Catalysed by thiaminase (transcriptional activator TenA): tenA (D1866_05500), D1866_06960.
* 4-Amino-5-hydroxymethyl-2-methylpyrimidine => 4-Amino-2-methyl-5-(phosphooxymethyl)pyrimidine. ATP + 4-Amino-5-hydroxymethyl-2-methylpyrimidine <=> ADP + 4-Amino-2-methyl-5-(phosphooxymethyl)pyrimidine (R03471, EC 2.7.1.49). Catalysed by hydroxymethylpyrimidine kinase / phosphomethylpyrimidine kinase / thiamine-phosphate diphosphorylase: thiD.
* Enzyme N6-(dihydrolipoyl)lysine <=> Enzyme N6-(lipoyl)lysine. Enzyme N6-(dihydrolipoyl)lysine + NAD+ <=> Enzyme N6-(lipoyl)lysine + NADH + H+ (R07618, EC 1.8.1.4). Catalysed by dihydrolipoyl dehydrogenase: D1866_00490, D1866_03580, D1866_07330, D1866_10405.
* L-Methionine => S-Adenosyl-L-methionine. Orthophosphate + Diphosphate + S-Adenosyl-L-methionine <=> ATP + L-Methionine + H2O (R00177, EC 2.5.1.6). Catalysed by S-adenosylmethionine synthetase: D1866_10755.
* Nicotinate => Nicotinate D-ribonucleotide. Nicotinate D-ribonucleotide + Diphosphate + ADP + Orthophosphate <=> Nicotinate + 5-Phospho-alpha-D-ribose 1-diphosphate + ATP + H2O + H+ (R01724, EC 6.3.4.21). Catalysed by nicotinate phosphoribosyltransferase: D1866_01330.
* Cob(I)alamin => Cobamide coenzyme. ATP + Cob(I)alamin <=> Triphosphate + Cobamide coenzyme (R01492, EC 2.5.1.17). Catalysed by cob(I)alamin adenosyltransferase: D1866_00650, D1866_01210.
* Reduced FMN => Dimethylbenzimidazole. Reduced FMN + Oxygen <=> Dimethylbenzimidazole + D-Erythrose 4-phosphate + H2O (R09083, EC 1.13.11.79). Catalysed by 5,6-dimethylbenzimidazole synthase: bluB (D1866_05405).
* Octanoic acid => [Lipoyl-carrier protein E2]-N6-octanoyl-L-lysine. ATP + Octanoic acid + Lipoyl-carrier protein E2 <=> [Lipoyl-carrier protein E2]-N6-octanoyl-L-lysine + AMP + Diphosphate (R12429, EC 6.3.1.20). Catalysed by lipoate---protein ligase: D1866_03490, D1866_03505, D1866_08460, D1866_08465.

The pathway described above: Biosynthesis of cofactors - Acidianus ambivalens
KEGG pathway aamb01240
Class: Pathway map

[Modules complete in this genome]
* Adenine ribonucleotide biosynthesis, IMP => ADP,ATP (M00049)
* De novo pyrimidine biosynthesis, glutamine (+ PRPP) => UMP (M00051)
* Pyrimidine ribonucleotide biosynthesis, UMP => UDP/UTP,CDP/CTP (M00052)
* Molybdenum cofactor biosynthesis, GTP => molybdenum cofactor (M00880)
* Pyridoxal phosphate biosynthesis, R5P + glyceraldehyde-3P + glutamine => pyridoxal-P (M00916)
* Thiamine biosynthesis, archaea, AIR (+ NAD+) => TMP/TPP (M00896)
